# Cardiolipin Biosynthesis CL(a-13:0/a-15:0/a-21:0/i-24:0)[rac] (SMP0360089)

Organism: Homo sapiens
Category: Metabolite Pathway / Metabolic

## Reactions among these elements
1. Dihydroxyacetone phosphate + NADH => Glycerol 3-phosphate + NAD; enzyme: Glycerol-3-phosphate dehydrogenase [NAD(+)], cytoplasmic (GPD1)
2. Anteisotridecanoyl-CoA + Glycerol 3-phosphate => Coenzyme A + LysoPA(a-13:0/0:0); enzyme: Glycerol-3-phosphate acyltransferase (GPAM)
3. LysoPA(a-13:0/0:0) + Anteisopentadecanoyl-CoA => PA(a-13:0/a-15:0) + Coenzyme A; enzyme: 1-Acyl-sn-glycerol-3-phosphate acyltransferase epsilon (AGPAT5)
4. Cytidine triphosphate + PA(a-13:0/a-15:0) => Pyrophosphate + CDP-DG(a-13:0/a-15:0); enzyme: Phosphatidate cytidylyltransferase 2 (CDS2)
5. CDP-DG(a-13:0/a-15:0) + Glycerol 3-phosphate => PGP(a-13:0/a-15:0) + Cytidine monophosphate; enzyme: CDP-diacylglycerol--glycerol-3-phosphate 3-phosphatidyltransferase, mitochondrial (PGS1)

## Proteins
Glycerol-3-phosphate dehydrogenase [NAD(+)], cytoplasmic (GPD1, P21695); 1-Acyl-sn-glycerol-3-phosphate acyltransferase epsilon (AGPAT5, Q9NUQ2); Phosphatidate cytidylyltransferase 2 (CDS2, O95674); CDP-diacylglycerol--glycerol-3-phosphate 3-phosphatidyltransferase, mitochondrial (PGS1, Q32NB8); Phosphatidylglycerophosphatase and protein-tyrosine phosphatase 1 (PTPMT1, Q8WUK0); Cardiolipin synthase (CRLS1, Q9UJA2); Glycerol-3-phosphate acyltransferase

## Genes in the diagram
GPAM

## Metabolites
Anteisopentadecanoyl-CoA; Anteisotridecanoyl-CoA; CDP-DG(a-13:0/a-15:0); CDP-DG(a-21:0/i-24:0); Coenzyme A; Cytidine monophosphate; Cytidine triphosphate; Dihydroxyacetone phosphate; Glycerol 3-phosphate; Hydrogen Ion; LysoPA(a-13:0/0:0); NAD; NADH; PA(a-13:0/a-15:0); PG(16:0/16:0); PGP(a-13:0/a-15:0); Phosphate; Pyrophosphate; Water

## Summary
Cardiolipin (CL) is an important component of the inner mitochondrial membrane where it constitutes about 20% of the total lipid composition. It is essential for the optimal function of numerous enzymes that are involved in mitochondrial energy metabolism (Wikipedia). Cardiolipin biosynthesis occurs mainly in the mitochondria, but there also exists an alternative synthesis route for CDP-diacylglycerol that takes place in the endoplasmic reticulum. This second route may supplement this pathway. All membrane-localized enzymes are coloured dark green in the image. First, dihydroxyacetone phosphate (or glycerone phosphate) from glycolysis is used by the cytosolic enzyme glycerol-3-phosphate dehydrogenase [NAD(+)] to synthesize sn-glycerol 3-phosphate. Second, the mitochondrial outer membrane enzyme glycerol-3-phosphate acyltransferase esterifies an acyl-group to the sn-1 position of sn-glycerol 3-phosphate to form 1-acyl-sn-glycerol 3-phosphate (lysophosphatidic acid or LPA). Third, the enzyme 1-acyl-sn-glycerol-3-phosphate acyltransferase converts LPA into phosphatidic acid (PA or 1,2-diacyl-sn-glycerol 3-phosphate) by esterifying an acyl-group to the sn-2 position of the glycerol backbone. PA is then transferred to the inner mitochondrial membrane to continue cardiolipin synthesis. Fourth, magnesium-dependent phosphatidate cytidylyltransferase catalyzes the conversion of PA into CDP-diacylglycerol. Fifth, CDP-diacylglycerol--glycerol-3-phosphate 3-phosphatidyltransferase synthesizes phosphatidylglycerophosphate (PGP). Sixth, phosphatidylglycerophosphatase and protein-tyrosine phosphatase dephosphorylates PGP to form phosphatidylglycerol (PG). Last, cardiolipin synthase catalyzes the synthesis of cardiolipin by transferring a phosphatidyl group from a second CDP-diacylglycerol to PG. It requires a divalent metal cation cofactor.

## References
PMID 16678169, PMID 21173190, PMID 22409430, PMID 16460752, PMID 24549054, PMID 7772607, PMID 14702039, PMID 17974005